Cardiolipin Biosynthesis CL(18:0/18:4(6Z,9Z,12Z,15Z)/20:4(5Z,8Z,11Z,14Z)/22:6(4Z,7Z,10Z,13Z,16Z,19Z)) (SMP0650831)

Organism: Rattus norvegicus
Category: Metabolite Pathway / Metabolic

Summary:
Cardiolipin (CL) is an important component of the inner mitochondrial membrane where it constitutes about 20% of the total lipid composition. It is essential for the optimal function of numerous enzymes that are involved in mitochondrial energy metabolism (Wikipedia). Cardiolipin biosynthesis occurs mainly in the mitochondria, but there also exists an alternative synthesis route for CDP-diacylglycerol that takes place in the endoplasmic reticulum. This second route may supplement this pathway. All membrane-localized enzymes are coloured dark green in the image. First, dihydroxyacetone phosphate (or glycerone phosphate) from glycolysis is used by the cytosolic enzyme glycerol-3-phosphate dehydrogenase [NAD(+)] to synthesize sn-glycerol 3-phosphate. Second, the mitochondrial outer membrane enzyme glycerol-3-phosphate acyltransferase esterifies an acyl-group to the sn-1 position of sn-glycerol 3-phosphate to form 1-acyl-sn-glycerol 3-phosphate (lysophosphatidic acid or LPA). Third, the enzyme 1-acyl-sn-glycerol-3-phosphate acyltransferase converts LPA into phosphatidic acid (PA or 1,2-diacyl-sn-glycerol 3-phosphate) by esterifying an acyl-group to the sn-2 position of the glycerol backbone. PA is then transferred to the inner mitochondrial membrane to continue cardiolipin synthesis. Fourth, magnesium-dependent phosphatidate cytidylyltransferase catalyzes the conversion of PA into CDP-diacylglycerol. Fifth, CDP-diacylglycerol--glycerol-3-phosphate 3-phosphatidyltransferase synthesizes phosphatidylglycerophosphate (PGP). Sixth, phosphatidylglycerophosphatase and protein-tyrosine phosphatase dephosphorylates PGP to form phosphatidylglycerol (PG). Last, cardiolipin synthase catalyzes the synthesis of cardiolipin by transferring a phosphatidyl group from a second CDP-diacylglycerol to PG. It requires a divalent metal cation cofactor.

References:
PMID 15057822, PMID 22673903, PMID 15489334, PMID 15632090